AGORA2 Helicobacter pylori Hp M3: Ubiquinone and other terpenoid-quinone biosynthesis
Organism: Helicobacter pylori Hp M3
19 reactions and 8 genes.
Reactions are grouped by the subsystem they have in other AGORA2 strains.

- 2-Demethylmenaquinone 8 + S-Adenosyl-L-methionine <=> S-Adenosyl-L-homocysteine + H+ + Menaquinone 8 in the cytoplasm. S-adenosylmethione:2-demthylmenaquinone methyltransferase (menaquinone 8), encoded by 992119.3.48.peg. MetaNetX MNXR68360.
- chorismate => 3-[(1-Carboxyvinyl)oxy]benzoate + H2O in the cytoplasm. Chorismate dehydratase, encoded by 992119.3.973.peg.
- 3-[(1-Carboxyvinyl)oxy]benzoate + S-Adenosyl-L-methionine + H2O => 6-Amino-6-deoxyfutalosine + Bicarbonate + L-methionine in the cytoplasm. Aminodeoxyfutalosine synthase, encoded by 992119.3.848.peg.
- 6-Amino-6-deoxyfutalosine + H2O => Futalosinate + Ammonium in the cytoplasm. Aminodeoxyfutalosine deaminase, encoded by 992119.3.292.peg.
- Futalosinate + H2O => Dehypoxanthine futalosinate + Hypoxanthine in the cytoplasm. Futalosine hydrolase, encoded by 992119.3.292.peg.
- S-Adenosyl-L-methionine + Dehypoxanthine futalosinate => Cyclic dehypoxanthine futalosine + 5-Deoxyadenosine + H+ + L-methionine in the cytoplasm. Dehypoxanthine futalosine:S-adenosyl-L-methionine oxidoreductase (cyclizing), encoded by 992119.3.850.peg.
- Cyclic dehypoxanthine futalosine => 1,4-dihydroxy-6-naphthoate + D-Glyceraldehyde in the cytoplasm. 1,4-dihydroxy-6-naphthoate synthase (predicted reaction), encoded by 992119.3.351.peg.
- 1,4-dihydroxy-6-naphthoate + H+ + all-trans-Octaprenyl diphosphate => 2-Demethylmenaquinol 8 + CO2 + Diphosphate in the cytoplasm. 1,4-dihydroxy-6-naphthoate octaprenyltransferase (predicted reaction), encoded by 992119.3.1146.peg or 992119.3.1607.peg.
- 2-Demethylmenaquinol 8 + S-Adenosyl-L-methionine => S-Adenosyl-L-homocysteine + H+ + Menaquinol 8 in the cytoplasm. S-adenosylmethione:2-demthylmenaquinole methyltransferase (menaquinone 8) (EC 2.1.1.163), no gene assigned. MetaNetX MNXR710.
- 6-Amino-6-deoxyfutalosine + H2O => Adenine + Dehypoxanthine futalosinate + H+ in the cytoplasm. Aminodeoxyfutalosine nucleosidase, encoded by 992119.3.292.peg.
- chorismate => 4-hydroxybenzoate + Pyruvate in the cytoplasm. Chorismate pyruvate lyase (EC 4.1.3.40), no gene assigned. MetaNetX MNXR1161.
- 4-hydroxybenzoate + all-trans-Octaprenyl diphosphate => 3-Octaprenyl-4-hydroxybenzoate + Diphosphate in the cytoplasm. Hydroxybenzoate octaprenyltransferase (EC 2.5.1.39), no gene assigned. MetaNetX MNXR55621.
- 3-Octaprenyl-4-hydroxybenzoate + H+ => 2-Octaprenylphenol + CO2 in the cytoplasm. Octaprenyl-hydroxybenzoate decarboxylase (EC 4.1.1.-), no gene assigned. MetaNetX MNXR3978.
- 2-Octaprenylphenol + 2 ATP + 3 H2O + NAD+ => 2-Octaprenyl-6-hydroxyphenol + 2 ADP + 3 H+ + NADH + 2 phosphate in the cytoplasm. 2-Octaprenylphenol hydroxylase (anaerobic), no gene assigned. MetaNetX MNXR3981.
- 2-Octaprenyl-6-hydroxyphenol + S-Adenosyl-L-methionine => 2-Octaprenyl-6-methoxyphenol + S-Adenosyl-L-homocysteine + H+ in the cytoplasm. 2-octaprenyl-6-hydroxyphenol methylase (EC 2.1.1.222, 2.1.1.64), no gene assigned. MetaNetX MNXR3953.
- 2-Octaprenyl-6-methoxyphenol + 2 ATP + 3 H2O + NAD+ => 2-Octaprenyl-6-methoxy-1,4-benzoquinol + 2 ADP + 3 H+ + NADH + 2 phosphate in the cytoplasm. 2-octaprenyl-6-methoxyphenol hydroxylase (anaerobic) (EC 1.14.13.-), no gene assigned.
- 2-Octaprenyl-6-methoxy-1,4-benzoquinol + S-Adenosyl-L-methionine => 2-Octaprenyl-3-methyl-6-methoxy- 1,4-benzoquinol + S-Adenosyl-L-homocysteine + H+ in the cytoplasm. 2-Octaprenyl-6-methoxy-benzoquinol methylase (EC 2.1.1.201), no gene assigned. MetaNetX MNXR69584.
- 2-Octaprenyl-3-methyl-6-methoxy- 1,4-benzoquinol + 2 ATP + 3 H2O + NAD+ => 2-Octaprenyl-3-methyl-5-hydroxy-6-methoxy-1,4-benzoquinol + 2 ADP + 3 H+ + NADH + 2 phosphate in the cytoplasm. 2-Octaprenyl-3-methyl-6-methoxy-1,4-benzoquinol hydroxylase (anaerobic) (EC 1.14.13.-), no gene assigned. MetaNetX MNXR69587.
- 2-Octaprenyl-3-methyl-5-hydroxy-6-methoxy-1,4-benzoquinol + S-Adenosyl-L-methionine => S-Adenosyl-L-homocysteine + H+ + Ubiquinol-8 in the cytoplasm. 3-Dimethylubiquinonol 3-methyltransferase (EC 2.1.1.64), no gene assigned. MetaNetX MNXR1632.

Genes: 992119.3.292.peg, 992119.3.848.peg, 992119.3.48.peg, 992119.3.973.peg, 992119.3.1146.peg, 992119.3.1607.peg, 992119.3.351.peg, 992119.3.850.peg